Cardiolipin Biosynthesis CL(20:2(11Z,14Z)/14:0/20:5(5Z,8Z,11Z,14Z,17Z)/20:4(5Z,8Z,11Z,14Z)) (SMP0671764)

Organism: Rattus norvegicus
Category: Metabolite Pathway / Metabolic

Summary
Cardiolipin (CL) is an important component of the inner mitochondrial membrane where it constitutes about 20% of the total lipid composition. It is essential for the optimal function of numerous enzymes that are involved in mitochondrial energy metabolism (Wikipedia). Cardiolipin biosynthesis occurs mainly in the mitochondria, but there also exists an alternative synthesis route for CDP-diacylglycerol that takes place in the endoplasmic reticulum. This second route may supplement this pathway. All membrane-localized enzymes are coloured dark green in the image. First, dihydroxyacetone phosphate (or glycerone phosphate) from glycolysis is used by the cytosolic enzyme glycerol-3-phosphate dehydrogenase [NAD(+)] to synthesize sn-glycerol 3-phosphate. Second, the mitochondrial outer membrane enzyme glycerol-3-phosphate acyltransferase esterifies an acyl-group to the sn-1 position of sn-glycerol 3-phosphate to form 1-acyl-sn-glycerol 3-phosphate (lysophosphatidic acid or LPA). Third, the enzyme 1-acyl-sn-glycerol-3-phosphate acyltransferase converts LPA into phosphatidic acid (PA or 1,2-diacyl-sn-glycerol 3-phosphate) by esterifying an acyl-group to the sn-2 position of the glycerol backbone. PA is then transferred to the inner mitochondrial membrane to continue cardiolipin synthesis. Fourth, magnesium-dependent phosphatidate cytidylyltransferase catalyzes the conversion of PA into CDP-diacylglycerol. Fifth, CDP-diacylglycerol--glycerol-3-phosphate 3-phosphatidyltransferase synthesizes phosphatidylglycerophosphate (PGP). Sixth, phosphatidylglycerophosphatase and protein-tyrosine phosphatase dephosphorylates PGP to form phosphatidylglycerol (PG). Last, cardiolipin synthase catalyzes the synthesis of cardiolipin by transferring a phosphatidyl group from a second CDP-diacylglycerol to PG. It requires a divalent metal cation cofactor.

References
PMID 15057822, PMID 22673903, PMID 15489334, PMID 15632090